AGORA2 Bacteroides nov ERR2221405: Methionine and cysteine metabolism
Organism: Bacteroides nov ERR2221405
15 reactions and 17 genes.

reaction | equation | compartment | EC | gene rule | PMID
Adenosylhomocysteinase | S-Adenosyl-L-homocysteine + H2O <-> Adenosine + L-homocysteine | cytosol | 3.3.1.1 | ERR2221405.contigs.RAST.CDS.1977 | -
O-Acetyl-L-homoserine acetate-lyase | O-Acetyl-L-homoserine + Reduced thioredoxin + thiosulfate(2-) <-> Acetate + H+ + L-homocysteine + Sulfite + Oxidized thioredoxin | cytosol | 2.5.1.49 | ERR2221405.contigs.RAST.CDS.3550 or ERR2221405.contigs.RAST.CDS.1805 or ERR2221405.contigs.RAST.CDS.2929 | -
cysteine synthase (Thiosulfate) | O-Acetyl-L-serine + Reduced thioredoxin + thiosulfate(2-) <-> Acetate + L-cysteine + H+ + Sulfite + Oxidized thioredoxin | cytosol | 2.5.1.47 | ERR2221405.contigs.RAST.CDS.447 or ERR2221405.contigs.RAST.CDS.4515 | -
Cysteine Desulfhydrase | L-cysteine + H2O -> Hydrogen sulfide + Ammonium + Pyruvate | cytosol | 4.4.1.1 | ERR2221405.contigs.RAST.CDS.3592 or ERR2221405.contigs.RAST.CDS.5020 | -
O-acetylhomoserine (thiol)-lyase | O-Acetyl-L-homoserine + Hydrogen sulfide -> Acetate + H+ + L-homocysteine | cytosol | 2.5.1.49 | ERR2221405.contigs.RAST.CDS.2929 or ERR2221405.contigs.RAST.CDS.1805 or ERR2221405.contigs.RAST.CDS.3550 | -
5-MethyltetrahydrofolateL-homocysteine S-methyltransferase | 5-Methyltetrahydrofolate + L-homocysteine <-> H+ + L-methionine + 5,6,7,8-Tetrahydrofolate | cytosol | 2.1.1.13 | ERR2221405.contigs.RAST.CDS.3370 or ERR2221405.contigs.RAST.CDS.3426 | -
Methionine Adenosyltransferase | ATP + H2O + L-methionine -> S-Adenosyl-L-methionine + phosphate + Diphosphate | cytosol | 2.5.1.6 | ERR2221405.contigs.RAST.CDS.789 | -
L-methionine-S-oxide reductase, reversible | L-Methionine Sulfoxide + Reduced thioredoxin <-> H2O + L-methionine + Oxidized thioredoxin | cytosol | 1.8.4.13, 1.8.4.14 | ERR2221405.contigs.RAST.CDS.1217 | -
cysteine synthase | O-Acetyl-L-serine + Hydrogen sulfide -> Acetate + L-cysteine + H+ | cytosol | 2.5.1.47 | ERR2221405.contigs.RAST.CDS.447 or ERR2221405.contigs.RAST.CDS.4515 | -
O-succinylhomoserine lyase (H2S), irreversible | Hydrogen sulfide + O-Succinyl-L-homoserine -> H+ + L-homocysteine + Succinate | cytosol | 4.2.99.9 | ERR2221405.contigs.RAST.CDS.3550 or ERR2221405.contigs.RAST.CDS.1805 or ERR2221405.contigs.RAST.CDS.2929 | -
S-adenosylhomocysteine nucleosidase reversible | S-Adenosyl-L-homocysteine + H2O <-> Adenine + S-Ribosyl-L-homocysteine | cytosol | 3.2.2.9 | ERR2221405.contigs.RAST.CDS.2540 and ERR2221405.contigs.RAST.CDS.2540 | -
cystathionine b-lyase | L-cystathionine + H2O -> L-homocysteine + Ammonium + Pyruvate | cytosol | 4.4.1.8 | ERR2221405.contigs.RAST.CDS.5020 or ERR2221405.contigs.RAST.CDS.3592 | -
homoserine O-succinyltransferase | L-homoserine + Succinyl-CoA -> CoA + O-Succinyl-L-homoserine | cytosol | 2.3.1.46 | ERR2221405.contigs.RAST.CDS.1826 | -
Serine acetyltransferase (EC 2.3.1.30) | Acetyl-CoA + L-serine -> O-Acetyl-L-serine + CoA | cytosol | 2.3.1.30 | ERR2221405.contigs.RAST.CDS.687 or ERR2221405.contigs.RAST.CDS.757 | -
L-Serine Ammonia-Lyase Ec:4.3.1.17 | L-serine -> Ammonium + Pyruvate | cytosol | 4.3.1.17 | ERR2221405.contigs.RAST.CDS.3564 and ERR2221405.contigs.RAST.CDS.3564 | -

Genes: ERR2221405.contigs.RAST.CDS.1977, ERR2221405.contigs.RAST.CDS.2540, ERR2221405.contigs.RAST.CDS.2929, ERR2221405.contigs.RAST.CDS.1805, ERR2221405.contigs.RAST.CDS.3550, ERR2221405.contigs.RAST.CDS.3592, ERR2221405.contigs.RAST.CDS.5020, ERR2221405.contigs.RAST.CDS.447, ERR2221405.contigs.RAST.CDS.4515, ERR2221405.contigs.RAST.CDS.1826, ERR2221405.contigs.RAST.CDS.789, ERR2221405.contigs.RAST.CDS.1217, ERR2221405.contigs.RAST.CDS.3370, ERR2221405.contigs.RAST.CDS.3426, ERR2221405.contigs.RAST.CDS.687, ERR2221405.contigs.RAST.CDS.757, ERR2221405.contigs.RAST.CDS.3564